Cardiolipin Biosynthesis CL(i-12:0/19:0/a-21:0/a-25:0) (SMP0245496)

Organism: Homo sapiens
Category: Metabolite Pathway / Metabolic

Description
Cardiolipin (CL) is an important component of the inner mitochondrial membrane where it constitutes about 20% of the total lipid composition. It is essential for the optimal function of numerous enzymes that are involved in mitochondrial energy metabolism (Wikipedia). Cardiolipin biosynthesis occurs mainly in the mitochondria, but there also exists an alternative synthesis route for CDP-diacylglycerol that takes place in the endoplasmic reticulum. This second route may supplement this pathway. All membrane-localized enzymes are coloured dark green in the image. First, dihydroxyacetone phosphate (or glycerone phosphate) from glycolysis is used by the cytosolic enzyme glycerol-3-phosphate dehydrogenase [NAD(+)] to synthesize sn-glycerol 3-phosphate. Second, the mitochondrial outer membrane enzyme glycerol-3-phosphate acyltransferase esterifies an acyl-group to the sn-1 position of sn-glycerol 3-phosphate to form 1-acyl-sn-glycerol 3-phosphate (lysophosphatidic acid or LPA). Third, the enzyme 1-acyl-sn-glycerol-3-phosphate acyltransferase converts LPA into phosphatidic acid (PA or 1,2-diacyl-sn-glycerol 3-phosphate) by esterifying an acyl-group to the sn-2 position of the glycerol backbone. PA is then transferred to the inner mitochondrial membrane to continue cardiolipin synthesis. Fourth, magnesium-dependent phosphatidate cytidylyltransferase catalyzes the conversion of PA into CDP-diacylglycerol. Fifth, CDP-diacylglycerol--glycerol-3-phosphate 3-phosphatidyltransferase synthesizes phosphatidylglycerophosphate (PGP). Sixth, phosphatidylglycerophosphatase and protein-tyrosine phosphatase dephosphorylates PGP to form phosphatidylglycerol (PG). Last, cardiolipin synthase catalyzes the synthesis of cardiolipin by transferring a phosphatidyl group from a second CDP-diacylglycerol to PG. It requires a divalent metal cation cofactor.

Reactions among these elements
1. Dihydroxyacetone phosphate + NADH => Glycerol 3-phosphate + NAD; catalyst: Glycerol-3-phosphate dehydrogenase [NAD(+)], cytoplasmic (GPD1)
2. Isododecanoyl-CoA + Glycerol 3-phosphate => Coenzyme A + LysoPA(i-12:0/0:0); catalyst: Glycerol-3-phosphate acyltransferase (GPAM)

Proteins
Glycerol-3-phosphate dehydrogenase [NAD(+)], cytoplasmic (GPD1, P21695); 1-Acyl-sn-glycerol-3-phosphate acyltransferase epsilon (AGPAT5, Q9NUQ2); Phosphatidate cytidylyltransferase 2 (CDS2, O95674); CDP-diacylglycerol--glycerol-3-phosphate 3-phosphatidyltransferase, mitochondrial (PGS1, Q32NB8); Phosphatidylglycerophosphatase and protein-tyrosine phosphatase 1 (PTPMT1, Q8WUK0); Cardiolipin synthase (CRLS1, Q9UJA2); Glycerol-3-phosphate acyltransferase

Genes in the diagram
GPAM

Metabolites
CDP-DG(a-21:0/a-25:0); Coenzyme A; Cytidine monophosphate; Cytidine triphosphate; Dihydroxyacetone phosphate; Glycerol 3-phosphate; Hydrogen Ion; Isododecanoyl-CoA; LysoPA(i-12:0/0:0); NAD; NADH; Nonadecanoyl-CoA; PG(16:0/16:0); Phosphate; Pyrophosphate; Water

References
PMID 16678169, PMID 21173190, PMID 22409430, PMID 18238778, PMID 16460752, PMID 24549054, PMID 7772607, PMID 14702039, PMID 17974005